Pathway: Biosynthesis of secondary metabolites - Helicobacter pylori Shi417 (part 2 of 2)
KEGG pathway hhr01110
Organism: Helicobacter pylori Shi417 (Prokaryotes > Bacteria > Campylobacterota > Helicobacter)
Projected from a reference pathway through KEGG orthologs, so not all of it need apply to this organism.

[Further reactions]
trans,trans-Farnesyl diphosphate <=> di-trans,poly-cis-Undecaprenyl diphosphate. trans,trans-Farnesyl diphosphate + 8 Isopentenyl diphosphate <=> di-trans,poly-cis-Undecaprenyl diphosphate + 8 Diphosphate (R06447, EC 2.5.1.31). Catalysed by undecaprenyl diphosphate synthase: HPSH417_05985.
trans,trans-Farnesyl diphosphate <=> all-trans-Octaprenyl diphosphate. trans,trans-Farnesyl diphosphate + 5 Isopentenyl diphosphate <=> all-trans-Octaprenyl diphosphate + 5 Diphosphate (R09248, EC 2.5.1.90). Catalysed by octaprenyl-diphosphate synthase: HPSH417_01210.
Acyl-carrier protein + Malonyl-CoA <=> Malonyl-[acyl-carrier protein]. Malonyl-CoA + Acyl-carrier protein <=> CoA + Malonyl-[acyl-carrier protein] (R01626, EC 2.3.1.39). Catalysed by [acyl-carrier-protein] S-malonyltransferase: HPSH417_00430.
Acetyl-CoA <=> Malonyl-CoA. ATP + Acetyl-CoA + HCO3- <=> ADP + Orthophosphate + Malonyl-CoA (R00742, EC 6.4.1.2). Catalysed by acetyl-CoA carboxylase, biotin carboxylase subunit: HPSH417_05115; acetyl-CoA carboxylase carboxyl transferase subunit alpha: HPSH417_02670; acetyl-CoA carboxylase carboxyl transferase subunit beta: HPSH417_04630; acetyl-CoA carboxylase biotin carboxyl carrier protein: HPSH417_05110.
Malonyl-CoA <=> Dodecanoyl-[acyl-carrier protein]. Malonyl-CoA + Acetyl-CoA <=> Dodecanoyl-[acyl-carrier protein] (R11671). Catalysed by 3-oxoacyl-[acyl-carrier protein] reductase: fabG (HPSH417_02690); enoyl-[acyl-carrier protein] reductase I: HPSH417_00975; [acyl-carrier-protein] S-malonyltransferase: HPSH417_00430.
L-Aspartate <=> Oxaloacetate. L-Aspartate + 2-Oxoglutarate <=> Oxaloacetate + L-Glutamate (R00355, EC 2.6.1.1). Catalysed by aspartate aminotransferase: HPSH417_03240.
Pyruvate <=> Phosphoenolpyruvate. ATP + Pyruvate + H2O <=> AMP + Phosphoenolpyruvate + Orthophosphate (R00199, EC 2.7.9.2). Catalysed by pyruvate, water dikinase: HPSH417_00580.
Pyruvate <=> Acetyl-CoA. 2 Reduced ferredoxin + Acetyl-CoA + CO2 + 2 H+ <=> 2 Oxidized ferredoxin + Pyruvate + CoA (R01196, EC 1.2.7.1, 1.2.7.11). Catalysed by pyruvate ferredoxin oxidoreductase alpha subunit: porA (HPSH417_05245); pyruvate ferredoxin oxidoreductase beta subunit: HPSH417_05250; pyruvate ferredoxin oxidoreductase delta subunit: porD (HPSH417_05240); pyruvate ferredoxin oxidoreductase gamma subunit: HPSH417_05235; 2-oxoglutarate/2-oxoacid ferredoxin oxidoreductase subunit alpha: oorA (HPSH417_02840); 2-oxoglutarate/2-oxoacid ferredoxin oxidoreductase subunit beta: oorB (HPSH417_02845).
4-Coumarate <=> 4-Hydroxystyrene. 4-Coumarate <=> 4-Hydroxystyrene + CO2 (R02952, EC 4.1.1.102). Catalysed by flavin prenyltransferase: HPSH417_07195.
L-Tyrosine <=> 3-(4-Hydroxyphenyl)pyruvate. L-Tyrosine + 2-Oxoglutarate <=> 3-(4-Hydroxyphenyl)pyruvate + L-Glutamate (R00734, EC 2.6.1.1). Catalysed by aspartate aminotransferase: HPSH417_03240.
Dimethylallyl diphosphate <=> tRNA containing 6-isopentenyladenosine. Dimethylallyl diphosphate + tRNA adenine <=> Diphosphate + tRNA containing 6-isopentenyladenosine (R01122, EC 2.5.1.75). Catalysed by tRNA dimethylallyltransferase: miaA (HPSH417_06870).
Dimethylallyl diphosphate <=> 1-Hydroxy-2-methyl-2-butenyl 4-diphosphate. Dimethylallyl diphosphate + 2 Oxidized ferredoxin + H2O <=> 1-Hydroxy-2-methyl-2-butenyl 4-diphosphate + 2 Reduced ferredoxin + 2 H+ (R08210, EC 1.17.7.4). Catalysed by 4-hydroxy-3-methylbut-2-en-1-yl diphosphate reductase: ispH.
Chorismate <=> 3-[(1-Carboxyvinyl)oxy]benzoate. Chorismate <=> 3-[(1-Carboxyvinyl)oxy]benzoate + H2O (R10666, EC 4.2.1.151). Catalysed by chorismate dehydratase: HPSH417_03770.
3-[(1-Carboxyvinyl)oxy]benzoate <=> 6-Amino-6-deoxyfutalosine. S-Adenosyl-L-methionine + 3-[(1-Carboxyvinyl)oxy]benzoate + H2O <=> 6-Amino-6-deoxyfutalosine + L-Methionine + HCO3- (R10667, EC 2.5.1.120). Catalysed by aminodeoxyfutalosine synthase: HPSH417_03165.
6-Amino-6-deoxyfutalosine <=> Dehypoxanthine futalosine. 6-Amino-6-deoxyfutalosine + H2O <=> Dehypoxanthine futalosine + Adenine (R10668, EC 3.2.2.30). Catalysed by adenosylhomocysteine/aminodeoxyfutalosine nucleosidase: HPSH417_00425.
Dehypoxanthine futalosine <=> Cyclic dehypoxanthine futalosine. Dehypoxanthine futalosine + S-Adenosyl-L-methionine <=> Cyclic dehypoxanthine futalosine + 5'-Deoxyadenosine + L-Methionine (R08588, EC 1.21.98.1). Catalysed by cyclic dehypoxanthinyl futalosine synthase: HPSH417_03175.
Cyclic dehypoxanthine futalosine <=> 1,4-Dihydroxy-6-naphthoate. Cyclic dehypoxanthine futalosine <=> 1,4-Dihydroxy-6-naphthoate + Glycerone (R08589, EC 4.1.99.29). Catalysed by 5,8-dihydroxy-2-naphthoate synthase: HPSH417_00750.
6-Amino-6-deoxyfutalosine <=> Futalosine. 6-Amino-6-deoxyfutalosine + H2O <=> Futalosine + Ammonia (R10695, EC 3.5.4.40). Catalysed by aminodeoxyfutalosine deaminase: HPSH417_01350.
2-Oxoglutarate <=> Succinyl-CoA. 2 Reduced ferredoxin + Succinyl-CoA + CO2 + 2 H+ <=> 2 Oxidized ferredoxin + 2-Oxoglutarate + CoA (R01197, EC 1.2.7.11, 1.2.7.3). Catalysed by 2-oxoglutarate/2-oxoacid ferredoxin oxidoreductase subunit alpha: oorA; 2-oxoglutarate/2-oxoacid ferredoxin oxidoreductase subunit beta: oorB; 2-oxoglutarate ferredoxin oxidoreductase subunit delta: oorD (HPSH417_02835); 2-oxoglutarate ferredoxin oxidoreductase subunit gamma: oorC (HPSH417_02850).
Uroporphyrinogen I <=> Coproporphyrinogen I. Uroporphyrinogen I <=> Coproporphyrinogen I + 4 CO2 (R04972, EC 4.1.1.37). Catalysed by uroporphyrinogen decarboxylase: hemE.
Heme <=> Biliverdin-IX-delta. Heme + 3 Reduced acceptor + 3 Oxygen <=> Biliverdin-IX-delta + CO + Fe2+ + 3 Acceptor + 3 H2O (R11816, EC 1.14.99.58). Catalysed by heme oxygenase (biliverdin-IX-beta and delta-forming): HPSH417_01590.
3-Phospho-D-glycerate <=> 3-Phospho-D-glyceroyl phosphate. ATP + 3-Phospho-D-glycerate <=> ADP + 3-Phospho-D-glyceroyl phosphate (R01512, EC 2.7.2.3). Catalysed by phosphoglycerate kinase: pgk (HPSH417_06610).
3-Phospho-D-glycerate <=> 3-Phosphonooxypyruvate. 3-Phospho-D-glycerate + NAD+ <=> 3-Phosphonooxypyruvate + NADH + H+ (R01513, EC 1.1.1.95). Catalysed by D-3-phosphoglycerate dehydrogenase / 2-oxoglutarate reductase: HPSH417_04975.
L-Serine <=> Pyruvate. L-Serine <=> Pyruvate + Ammonia (R00220, EC 4.3.1.17). Catalysed by L-serine dehydratase: HPSH417_00635.
L-Serine <=> O-Phospho-L-serine. O-Phospho-L-serine + H2O <=> L-Serine + Orthophosphate (R00582, EC 3.1.3.3). Catalysed by phosphoserine phosphatase: HPSH417_03155.
L-Cystathionine <=> L-Homocysteine. L-Cystathionine + H2O <=> L-Homocysteine + Ammonia + Pyruvate (R01286, EC 4.4.1.13). Catalysed by cysteine-S-conjugate beta-lyase: HPSH417_00510.
2-Oxo-5-methylthiopentanoic acid <=> Homomethionine. 2-Oxo-5-methylthiopentanoic acid + L-Amino acid <=> Homomethionine + 2-Oxo acid (R08622, EC 2.6.1.-). Catalysed by branched-chain amino acid aminotransferase: HPSH417_07150.
2-Phospho-D-glycerate <=> Phosphoenolpyruvate. 2-Phospho-D-glycerate <=> Phosphoenolpyruvate + H2O (R00658, EC 4.2.1.11). Catalysed by enolase 1/2/3: eno (HPSH417_00760).
2-Phospho-D-glycerate <=> 3-Phospho-D-glycerate (R01518, EC 5.4.2.12). Catalysed by 2,3-bisphosphoglycerate-independent phosphoglycerate mutase: HPSH417_04740.
Ammonia <=> L-Glutamine. L-Glutamine + H2O <=> L-Glutamate + Ammonia (R00256, EC 6.3.5.5). Catalysed by carbamoyl-phosphate synthase large subunit: carB; carbamoyl-phosphate synthase small subunit: HPSH417_06070.
L-Proline <=> (S)-1-Pyrroline-5-carboxylate. L-Proline + NAD+ <=> (S)-1-Pyrroline-5-carboxylate + NADH + H+ (R01248, EC 1.5.1.2). Catalysed by pyrroline-5-carboxylate reductase: HPSH417_05490.
L-Proline <=> (S)-1-Pyrroline-5-carboxylate. L-Proline + NADP+ <=> (S)-1-Pyrroline-5-carboxylate + NADPH + H+ (R01251, EC 1.5.1.2). Catalysed by pyrroline-5-carboxylate reductase: HPSH417_05490.
L-Proline <=> (S)-1-Pyrroline-5-carboxylate. L-Proline + Quinone <=> (S)-1-Pyrroline-5-carboxylate + Hydroquinone (R01253, EC 1.5.5.2). Catalysed by RHH-type transcriptional regulator, proline utilization regulon repressor / proline dehydrogenase / delta 1-pyrroline-5-carboxylate dehydrogenase: HPSH417_00245.
Phosphatidate <=> CDP-diacylglycerol. CDP-diacylglycerol + H2O <=> CMP + Phosphatidate (R01797, EC 3.6.1.26). Catalysed by CDP-diacylglycerol pyrophosphatase: HPSH417_04250.
CDP-diacylglycerol <=> Phosphatidylserine. CDP-diacylglycerol + L-Serine <=> CMP + Phosphatidylserine (R01800, EC 2.7.8.8). Catalysed by CDP-diacylglycerol---serine O-phosphatidyltransferase: HPSH417_01885.
Phosphatidylserine <=> Phosphatidylethanolamine. Phosphatidylserine <=> Phosphatidylethanolamine + CO2 (R02055, EC 4.1.1.65). Catalysed by phosphatidylserine decarboxylase: HPSH417_06670.
Phosphatidate <=> CDP-diacylglycerol. CTP + Phosphatidate <=> Diphosphate + CDP-diacylglycerol (R01799, EC 2.7.7.41). Catalysed by phosphatidate cytidylyltransferase: HPSH417_01080.
Phosphatidate <=> 1-Acyl-sn-glycerol 3-phosphate. Phosphatidate + CoA <=> 1-Acyl-sn-glycerol 3-phosphate + Acyl-CoA (R02241, EC 2.3.1.51). Catalysed by 1-acyl-sn-glycerol-3-phosphate acyltransferase: HPSH417_06625.
1,2-Diacyl-sn-glycerol <=> Phosphatidate. ATP + 1,2-Diacyl-sn-glycerol <=> ADP + Phosphatidate (R02240, EC 2.7.1.107). Catalysed by diacylglycerol kinase (ATP): HPSH417_03360.
Phosphatidylcholine <=> (9Z,12Z,15Z)-Octadecatrienoic acid. Phosphatidylcholine + H2O <=> 1-Acyl-sn-glycero-3-phosphocholine + (9Z,12Z,15Z)-Octadecatrienoic acid (R07859, EC 3.1.1.4). Catalysed by phospholipase A1/A2: HPSH417_02380.
Phosphatidylcholine <=> (9Z,12Z,15Z)-Octadecatrienoic acid. Phosphatidylcholine + H2O <=> 2-Acyl-sn-glycero-3-phosphocholine + (9Z,12Z,15Z)-Octadecatrienoic acid (R07860, EC 3.1.1.32). Catalysed by phospholipase A1/A2: HPSH417_02380.
ADP <=> ATP. ATP + NDP <=> ADP + Nucleoside triphosphate (R00331, EC 2.7.4.6). Catalysed by nucleoside-diphosphate kinase: ndk (HPSH417_00990).
S-Adenosylmethioninamine + Putrescine <=> Spermidine. S-Adenosylmethioninamine + Putrescine <=> 5'-Methylthioadenosine + Spermidine (R01920, EC 2.5.1.16). Catalysed by spermidine synthase: speE (HPSH417_04030).
sn-Glycerol 3-phosphate <=> Glycerone phosphate. sn-Glycerol 3-phosphate + NAD+ <=> Glycerone phosphate + NADH + H+ (R00842, EC 1.1.1.94). Catalysed by glycerol-3-phosphate dehydrogenase (NAD(P)+): gpsA (HPSH417_04685).
sn-Glycerol 3-phosphate <=> Glycerone phosphate. sn-Glycerol 3-phosphate + NADP+ <=> Glycerone phosphate + NADPH + H+ (R00844, EC 1.1.1.94). Catalysed by glycerol-3-phosphate dehydrogenase (NAD(P)+): gpsA.
sn-Glycerol 3-phosphate <=> 1-Acyl-sn-glycerol 3-phosphate. Acyl phosphate + sn-Glycerol 3-phosphate <=> 1-Acyl-sn-glycerol 3-phosphate + Orthophosphate (R12241, EC 2.3.1.275). Catalysed by acyl phosphate:glycerol-3-phosphate acyltransferase: HPSH417_07365.
D-Ribulose 5-phosphate <=> D-Xylulose 5-phosphate (R01529, EC 5.1.3.1). Catalysed by ribulose-phosphate 3-epimerase: HPSH417_07745.
2-Polyprenyl-6-methoxy-1,4-benzoquinone <=> 2-Polyprenyl-3-methyl-6-methoxy-1,4-benzoquinone. 2-Polyprenyl-6-methoxy-1,4-benzoquinone + S-Adenosyl-L-methionine <=> 2-Polyprenyl-3-methyl-6-methoxy-1,4-benzoquinone + S-Adenosyl-L-homocysteine (R08774). Catalysed by demethylmenaquinone methyltransferase / 2-methoxy-6-polyprenyl-1,4-benzoquinol methylase: ubiE.
D-Fructose 1,6-bisphosphate <=> Glycerone phosphate + D-Glyceraldehyde 3-phosphate (R01068, EC 4.1.2.13). Catalysed by fructose-bisphosphate aldolase, class II: HPSH417_00865.
D-Glyceraldehyde 3-phosphate <=> Glycerone phosphate (R01015, EC 5.3.1.1). Catalysed by triosephosphate isomerase (TIM): tpiA (HPSH417_00970).
D-Glyceraldehyde 3-phosphate <=> 3-Phospho-D-glyceroyl phosphate. D-Glyceraldehyde 3-phosphate + Orthophosphate + NAD+ <=> 3-Phospho-D-glyceroyl phosphate + NADH + H+ (R01061, EC 1.2.1.12). Catalysed by glyceraldehyde 3-phosphate dehydrogenase (phosphorylating): HPSH417_04470, HPSH417_06615.
D-Glyceraldehyde 3-phosphate + D-Fructose 6-phosphate <=> D-Erythrose 4-phosphate + D-Xylulose 5-phosphate. D-Fructose 6-phosphate + D-Glyceraldehyde 3-phosphate <=> D-Erythrose 4-phosphate + D-Xylulose 5-phosphate (R01067, EC 2.2.1.1). Catalysed by transketolase: HPSH417_01800.
D-Glyceraldehyde 3-phosphate + Sedoheptulose 7-phosphate <=> D-Xylulose 5-phosphate + D-Ribose 5-phosphate. Sedoheptulose 7-phosphate + D-Glyceraldehyde 3-phosphate <=> D-Ribose 5-phosphate + D-Xylulose 5-phosphate (R01641, EC 2.2.1.1). Catalysed by transketolase: HPSH417_01800.
D-Ribose 5-phosphate <=> 5-Phospho-alpha-D-ribose 1-diphosphate. ATP + D-Ribose 5-phosphate <=> AMP + 5-Phospho-alpha-D-ribose 1-diphosphate (R01049, EC 2.7.6.1). Catalysed by ribose-phosphate pyrophosphokinase: HPSH417_03580.
D-Ribose 5-phosphate <=> D-Ribulose 5-phosphate (R01056, EC 5.3.1.6). Catalysed by ribose 5-phosphate isomerase B: HPSH417_02755.
D-Glyceraldehyde 3-phosphate + Sedoheptulose 7-phosphate <=> D-Erythrose 4-phosphate + D-Fructose 6-phosphate. Sedoheptulose 7-phosphate + D-Glyceraldehyde 3-phosphate <=> D-Erythrose 4-phosphate + D-Fructose 6-phosphate (R08575, EC 2.2.1.2). Catalysed by transaldolase: HPSH417_07295.
D-Fructose 6-phosphate <=> D-Fructose 1,6-bisphosphate. D-Fructose 1,6-bisphosphate + H2O <=> D-Fructose 6-phosphate + Orthophosphate (R00762, EC 3.1.3.11). Catalysed by fructose-1,6-bisphosphatase I: HPSH417_07750.
Indole <=> L-Tryptophan. L-Serine + Indole <=> L-Tryptophan + H2O (R00674, EC 4.2.1.20). Catalysed by tryptophan synthase alpha chain: trpA; tryptophan synthase beta chain: HPSH417_06280.
L-Arginine <=> Urea + L-Ornithine. L-Arginine + H2O <=> L-Ornithine + Urea (R00551, EC 3.5.3.1). Catalysed by arginase: HPSH417_07680.
L-Arginine <=> Agmatine. L-Arginine <=> Agmatine + CO2 (R00566, EC 4.1.1.19). Catalysed by arginine decarboxylase: HPSH417_04865.
Agmatine <=> N-Carbamoylputrescine. Agmatine + H2O <=> N-Carbamoylputrescine + Ammonia (R01416, EC 3.5.3.12). Catalysed by agmatine deiminase: HPSH417_00215.
Agmatine <=> N1-[(S)-3-amino-3-carboxypropyl]agmatine. N1-[(S)-3-amino-3-carboxypropyl]agmatine + NADP+ + H2O <=> Agmatine + L-Aspartate 4-semialdehyde + NADPH + H+ (R13291, EC 1.5.1.55). Catalysed by carboxyaminopropylagmatine dehydrogenase: HPSH417_07355.
Prephenate <=> 3-(4-Hydroxyphenyl)pyruvate. Prephenate + NAD+ <=> 3-(4-Hydroxyphenyl)pyruvate + CO2 + NADH + H+ (R01728, EC 1.3.1.12). Catalysed by prephenate dehydrogenase: HPSH417_06790.
Isocitrate <=> Oxalosuccinate. Isocitrate + NADP+ <=> Oxalosuccinate + NADPH + H+ (R01899, EC 1.1.1.42). Catalysed by isocitrate dehydrogenase: HPSH417_00120.
Oxalosuccinate <=> 2-Oxoglutarate. Oxalosuccinate <=> 2-Oxoglutarate + CO2 (R00268, EC 1.1.1.42). Catalysed by isocitrate dehydrogenase: HPSH417_00120.
(S)-Malate <=> Oxaloacetate. (S)-Malate + Quinone <=> Oxaloacetate + Hydroquinone (R00361, EC 1.1.5.4). Catalysed by malate dehydrogenase (quinone): HPSH417_00410.
(S)-Malate <=> Fumarate. (S)-Malate <=> Fumarate + H2O (R01082, EC 4.2.1.2). Catalysed by fumarate hydratase, class II: fumC (HPSH417_06510).
D-Glucose 1-phosphate <=> alpha-D-Glucose 6-phosphate (R00959, EC 5.4.2.2). Catalysed by phosphomannomutase / phosphoglucomutase: HPSH417_06265.
alpha-D-Glucose 6-phosphate <=> beta-D-Glucose 6-phosphate (R02739, EC 5.3.1.9). Catalysed by glucose-6-phosphate isomerase: pgi (HPSH417_05710).
beta-D-Glucose 6-phosphate <=> D-Glucono-1,5-lactone 6-phosphate. beta-D-Glucose 6-phosphate + NADP+ <=> D-Glucono-1,5-lactone 6-phosphate + NADPH + H+ (R02736, EC 1.1.1.363, 1.1.1.49). Catalysed by glucose-6-phosphate 1-dehydrogenase: HPSH417_05195.
D-Glucono-1,5-lactone 6-phosphate <=> 6-Phospho-D-gluconate. D-Glucono-1,5-lactone 6-phosphate + H2O <=> 6-Phospho-D-gluconate (R02035, EC 3.1.1.31). Catalysed by 6-phosphogluconolactonase: HPSH417_05200.
beta-D-Glucose 6-phosphate <=> D-Glucono-1,5-lactone 6-phosphate. beta-D-Glucose 6-phosphate + NAD+ <=> D-Glucono-1,5-lactone 6-phosphate + NADH + H+ (R10907, EC 1.1.1.363). Catalysed by glucose-6-phosphate 1-dehydrogenase: HPSH417_05195.
alpha-D-Glucose 6-phosphate <=> beta-D-Fructose 6-phosphate (R02740, EC 5.3.1.9). Catalysed by glucose-6-phosphate isomerase: pgi.
alpha-D-Glucose 6-phosphate <=> D-Fructose 6-phosphate (R13199, EC 5.3.1.9). Catalysed by glucose-6-phosphate isomerase: pgi.
D-Glucose 1-phosphate <=> D-Glucose 6-phosphate (R08639, EC 5.4.2.2). Catalysed by phosphomannomutase / phosphoglucomutase: HPSH417_06265.
D-Glucose 6-phosphate <=> D-Glucose. ATP + D-Glucose <=> ADP + D-Glucose 6-phosphate (R00299, EC 2.7.1.2). Catalysed by glucokinase: glk (HPSH417_05205).
D-Glucose 6-phosphate <=> D-Fructose 6-phosphate (R00771, EC 5.3.1.9). Catalysed by glucose-6-phosphate isomerase: pgi.
Succinate <=> Fumarate. Quinone + Succinate <=> Hydroquinone + Fumarate (R02164, EC 1.3.5.1). Catalysed by succinate dehydrogenase flavoprotein subunit: HPSH417_00960; succinate dehydrogenase iron-sulfur subunit: frdB (HPSH417_00955); succinate dehydrogenase subunit C: HPSH417_00965.
Fe-coproporphyrin III <=> Coproporphyrin III. Fe-coproporphyrin III + 2 H+ <=> Coproporphyrin III + Fe2+ (R11329, EC 4.99.1.9). Catalysed by protoporphyrin/coproporphyrin ferrochelatase: hemH.
Aminofructose 6-phosphate <=> Iminoerythrose 4-phosphate. Aminofructose 6-phosphate + D-Ribose 5-phosphate <=> Iminoerythrose 4-phosphate + Sedoheptulose 7-phosphate (R06590, EC 2.2.1.1). Catalysed by transketolase: HPSH417_01800.
AMP <=> ADP. ATP + AMP <=> 2 ADP (R00127, EC 2.7.4.3). Catalysed by adenylate kinase: adk (HPSH417_02975).
IMP <=> Xanthosine 5'-phosphate. IMP + NAD+ + H2O <=> Xanthosine 5'-phosphate + NADH + H+ (R01130, EC 1.1.1.205). Catalysed by IMP dehydrogenase: HPSH417_04015.
Xanthosine 5'-phosphate <=> Xanthine. Xanthosine 5'-phosphate + Diphosphate <=> Xanthine + 5-Phospho-alpha-D-ribose 1-diphosphate (R02142, EC 2.4.2.22). Catalysed by xanthine phosphoribosyltransferase: HPSH417_03540.
Xanthosine 5'-phosphate <=> Xanthosine. Xanthosine 5'-phosphate + H2O <=> Xanthosine + Orthophosphate (R02719, EC 3.1.3.5). Catalysed by 5'/3'-nucleotidase: surE (HPSH417_04515).
Xanthosine <=> Xanthine. Xanthosine + Orthophosphate <=> Xanthine + alpha-D-Ribose 1-phosphate (R02297, EC 2.4.2.1). Catalysed by purine-nucleoside phosphorylase: HPSH417_05770.
L-Asparagine <=> L-Aspartate. L-Asparagine + H2O <=> L-Aspartate + Ammonia (R00485, EC 3.5.1.1). Catalysed by L-asparaginase: HPSH417_03470.
Ethanol <=> Acetaldehyde. Ethanol + NADP+ <=> Acetaldehyde + NADPH + H+ (R00746, EC 1.1.1.2). Catalysed by alcohol dehydrogenase (NADP+): HPSH417_05210.
L-Leucine <=> 4-Methyl-2-oxopentanoate. L-Leucine + 2-Oxoglutarate <=> 4-Methyl-2-oxopentanoate + L-Glutamate (R01090, EC 2.6.1.42). Catalysed by branched-chain amino acid aminotransferase: HPSH417_07150.
beta-D-Glucose <=> beta-D-Glucose 6-phosphate. ATP + beta-D-Glucose <=> ADP + beta-D-Glucose 6-phosphate (R01600, EC 2.7.1.2). Catalysed by glucokinase: glk.
Apo-[acyl-carrier protein] <=> Acyl-carrier protein. CoA + Apo-[acyl-carrier protein] <=> Adenosine 3',5'-bisphosphate + Acyl-carrier protein (R01625, EC 2.7.8.7). Catalysed by holo-[acyl-carrier protein] synthase: acpS (HPSH417_03910).
alpha-D-Glucose <=> alpha-D-Glucose 6-phosphate. ATP + alpha-D-Glucose <=> ADP + alpha-D-Glucose 6-phosphate (R01786, EC 2.7.1.2). Catalysed by glucokinase: glk.
5-Phosphoribosylamine <=> 5'-Phosphoribosylglycinamide. ATP + 5-Phosphoribosylamine + Glycine <=> ADP + Orthophosphate + 5'-Phosphoribosylglycinamide (R04144, EC 6.3.4.13). Catalysed by phosphoribosylamine---glycine ligase: HPSH417_05975.
1-(5'-Phosphoribosyl)-5-amino-4-(N-succinocarboxamide)-imidazole <=> 1-(5'-Phosphoribosyl)-5-amino-4-imidazolecarboxamide. 1-(5'-Phosphoribosyl)-5-amino-4-(N-succinocarboxamide)-imidazole <=> Fumarate + 1-(5'-Phosphoribosyl)-5-amino-4-imidazolecarboxamide (R04559, EC 4.3.2.2). Catalysed by adenylosuccinate lyase: HPSH417_05255.
2-Octaprenyl-6-methoxy-1,4-benzoquinone <=> 2-Octaprenyl-3-methyl-6-methoxy-1,4-benzoquinone. 2-Octaprenyl-6-methoxy-1,4-benzoquinone + S-Adenosyl-L-methionine <=> 2-Octaprenyl-3-methyl-6-methoxy-1,4-benzoquinone + S-Adenosyl-L-homocysteine (R04990). Catalysed by demethylmenaquinone methyltransferase / 2-methoxy-6-polyprenyl-1,4-benzoquinol methylase: ubiE.
UDP-glucose <=> D-Glucose 1-phosphate. UTP + D-Glucose 1-phosphate <=> Diphosphate + UDP-glucose (R00289, EC 2.7.7.9). Catalysed by UTP--glucose-1-phosphate uridylyltransferase: HPSH417_03125.

[Other genes on the map]
HPSH417_01005: putative phosphate acyltransferase [K03621; EC 2.3.1.274]
HPSH417_03660: carbon-nitrogen hydrolase [K12251; EC 3.5.1.53]

[Modules complete in this genome]
Cysteine biosynthesis, serine => cysteine (M00021)
Shikimate pathway, phosphoenolpyruvate + erythrose-4P => chorismate (M00022)
Tryptophan biosynthesis, chorismate => tryptophan (M00023)
Threonine biosynthesis, aspartate => homoserine => threonine (M00018)
Heme biosynthesis, plants and bacteria, glutamate => heme (M00121)

[Related pathways]
Glycolysis / Gluconeogenesis; Citrate cycle (TCA cycle); Pentose phosphate pathway; Ubiquinone and other terpenoid-quinone biosynthesis; Arginine biosynthesis; Purine metabolism; Alanine, aspartate and glutamate metabolism; Glycine, serine and threonine metabolism; Monobactam biosynthesis; Cysteine and methionine metabolism; Valine, leucine and isoleucine degradation; Valine, leucine and isoleucine biosynthesis; Lysine biosynthesis; Tryptophan metabolism; Phenylalanine, tyrosine and tryptophan biosynthesis; Novobiocin biosynthesis; Cyanoamino acid metabolism; Starch and sucrose metabolism; Streptomycin biosynthesis; Glycerophospholipid metabolism; alpha-Linolenic acid metabolism; Glyoxylate and dicarboxylate metabolism; Butanoate metabolism; Riboflavin metabolism; Pantothenate and CoA biosynthesis; Porphyrin metabolism; Terpenoid backbone biosynthesis; Biosynthesis of various plant secondary metabolites
